Path2Models BMID000000141302: Polyketide sugar unit biosynthesis
Organism: Corynebacterium variabile (strain DSM 44702 / JCM 12073 / NCIMB 30131)
4 reactions and 7 genes.
The model assigns no subsystems; reactions are grouped by the KEGG pathway of their KEGG reaction, so a group may be only a fragment of its pathway. Arrows are two-way because the pipeline did not curate directions.

1. dTDP-6-deoxy-L-talose:NADP+ 4-oxidoreductase, EC 1.1.1.133, 1.1.1.134
   H(+) + dTDP-4-dehydro-6-deoxy-L-mannose(2-) + NADPH <-> NADP(+) + dTDP-6-deoxy-beta-L-mannose  (intracellular)
   Genes: CVAR_2184 or MetaCyc_GHOU_2800_MONOMER

2. dTDP-4-dehydro-6-deoxy-D-glucose 3,5-epimerase, EC 5.1.3.13
   dTDP-4-dehydro-6-deoxy-L-mannose(2-) <-> dTDP-4-dehydro-6-deoxy-alpha-D-glucose  (intracellular)
   Genes: CVAR_2719 or MetaCyc_GHOU_2800_MONOMER

3. dTDPglucose 4,6-hydro-lyase, EC 4.2.1.46
   H2O + dTDP-4-dehydro-6-deoxy-alpha-D-glucose <-> dTDP-alpha-D-glucose  (intracellular)
   Genes: CVAR_2724 or MetaCyc_GHOU_2805_MONOMER

4. dTTP:alpha-D-glucose-1-phosphate thymidylyltransferase, EC 2.7.7.24, 2.7.7.33
   H(+) + diphosphate(3-) + dTDP-alpha-D-glucose <-> H(+) + dTTP(3-) + alpha-D-glucose 1-phosphate(2-)  (intracellular)
   Genes: CVAR_2718 or MetaCyc_GHOU_2799_MONOMER

Genes: CVAR_2184, MetaCyc_GHOU_2800_MONOMER, CVAR_2719, CVAR_2724, MetaCyc_GHOU_2805_MONOMER, CVAR_2718, MetaCyc_GHOU_2799_MONOMER